Amino Acid Metabolism in an organism or community that the file does not name
Subsystem of Methylacidiphylum fumariolicum Pic - GEMv1.0.2 (cristalzucsd/Methylacidiphilum_fumariolicum), a genome-scale metabolic model of an organism or community that the file does not name. It holds 5 reactions and 5 genes.
The model file names no subsystems; reactions are grouped by the subsystem or pathway that their identifiers have in BiGG, VMH, KEGG or MetaCyc, so a group may be only a fragment of its pathway.

1. L-alanine dehydrogenase, EC 1.4.1.1
   L-alanine + NAD+ + H2O <=> ammonium + NADH + H+ + pyruvate  (cytosol)
   Genes: ald
   Rhea 18408; KEGG R00396; MetaNetX MNXR107068

2. Citramalate synthase, EC 2.3.1.182
   acetyl-CoA + pyruvate + H2O <=> coenzyme A + (R)-citramalate + H+  (cytosol)
   Genes: cimA
   Rhea 19046; KEGG R07399; MetaNetX MNXR149906

3. 3-methylmalate hydratase, EC 4.2.1.35
   H2O + citraconate <=> (2R,3S)-3-methylmalate  (cytosol)
   Genes: KZZ20_RS07030
   Rhea 42425; KEGG R03898; MetaNetX MNXR153206

4. L-glutamate γ-semialdehyde dehydrogenase, EC 1.2.1.88
   L-glutamate-5-semialdehyde + NAD+ + H2O => L-glutamate + NADH + 2 H+  (cytosol)
   Genes: putA
   Rhea 30236; KEGG R00245; MetaNetX MNXR103352

5. Ornithine transacetylase, EC 2.3.1.35
   L-glutamate + N-acetyl-L-ornithine => N-acetyl-L-glutamate + L-ornithine  (cytosol)
   Genes: argJ
   Rhea 15350; KEGG R02282; MetaNetX MNXR102221